1009464.3 (emmamglass/bacterialvaginosis_interactions): Fatty acid biosynthesis
Organism: Gardnerella vaginalis HMP9231
33 reactions and 6 genes.
The model file names no subsystems; reactions are grouped by the subsystem or pathway that their identifiers have in BiGG, VMH, KEGG or MetaCyc, so a group may be only a fragment of its pathway.
Gene identifiers with a prefix, such as gvh:HMPREF9231_0565, appear to be sequence matches in KEGG and can belong to other species.

1. (3R)-3-Hydroxypalmitoyl-[acyl-carrier-protein]:NADP+ oxidoreductase, EC 1.1.1.100, 2.3.1.85, 2.3.1.86
   R-3-hydroxypalmitoyl-acyl-carrierprotein- + NADP + 2 H+ ⇌ 3-oxohexadecanoyl-acp + NADPH  (cytosol)
   Genes: gvh:HMPREF9231_0565 or gvh:HMPREF9231_0305

2. 3-oxoacyl-[acyl-carrier-protein] synthase, EC 2.3.1.179, 2.3.1.180, 2.3.1.41
   Myristoyl-ACP + Malonyl-acyl-carrierprotein- ⇌ ACP + CO2 + 3-oxohexadecanoyl-acp  (cytosol)
   Genes: gvh:HMPREF9231_0305

3. Acetoacetyl-[Acyl-Carrier Protein] Synthase, EC 2.3.1.179, 2.3.1.180, 2.3.1.41
   Acetyl-ACP + Malonyl-acyl-carrierprotein- ⇌ CO2 + Acetoacetyl-ACP + ACP  (cytosol)
   Genes: gvh:HMPREF9231_0305

4. (3R)-3-Hydroxybutanoyl-[acyl-carrier protein]:NADP+ oxidoreductase, EC 1.1.1.100, 2.3.1.85, 2.3.1.86
   (R)-3-Hydroxybutanoyl-[acyl-carrier protein] + NADP ⇌ Acetoacetyl-ACP + NADPH  (cytosol)
   Genes: gvh:HMPREF9231_0565 or gvh:HMPREF9231_0305

5. 3-Oxoacyl-[Acyl-Carrier-Protein] Synthase Homolog, EC 2.3.1.-, 2.3.1.179, 2.3.1.41
   hexadecanoyl-acp + H+ + Malonyl-acyl-carrierprotein- ⇌ 3-Oxostearoyl-[acp] + CO2 + ACP  (cytosol)
   Genes: gvh:HMPREF9231_0305

6. Beta-Ketoacyl-Acp Synthetase, EC 2.3.1.179, 2.3.1.180, 2.3.1.41
   Dodecanoyl-ACP + Malonyl-acyl-carrierprotein- ⇌ CO2 + 3-oxotetradecanoyl-acp + ACP  (cytosol)
   Genes: gvh:HMPREF9231_0305

7. 3-Oxo-Meristoyl-[Acyl-Carrier Protein] Reductase, EC 1.1.1.100, 2.3.1.85, 2.3.1.86
   HMA + NADP ⇌ 3-oxotetradecanoyl-acp + NADPH  (cytosol)
   Genes: gvh:HMPREF9231_0565 or gvh:HMPREF9231_0305

8. 3-oxo-dodecanoyl-[acyl-carrier protein] synthase, EC 2.3.1.179, 2.3.1.180, 2.3.1.41
   Decanoyl-ACP + Malonyl-acyl-carrierprotein- ⇌ CO2 + 3-oxododecanoyl-acp + ACP  (cytosol)
   Genes: gvh:HMPREF9231_0305

9. 3-Oxo-Dodecanoyl-[Acyl-Carrier Protein] Reductase, EC 1.1.1.100, 2.3.1.85, 2.3.1.86
   D-3-Hydroxydodecanoyl-[acp] + NADP ⇌ 3-oxododecanoyl-acp + NADPH  (cytosol)
   Genes: gvh:HMPREF9231_0565 or gvh:HMPREF9231_0305

10. FabD, EC 2.3.1.39, 2.3.1.85, 2.3.1.86
   H+ + Malonyl-CoA + ACP ⇌ CoA + Malonyl-acyl-carrierprotein-  (cytosol)
   Genes: gvh:HMPREF9231_0305

11. 3-oxo-decanoyl-[acyl-carrier protein] synthase, EC 2.3.1.179, 2.3.1.180, 2.3.1.41
   Octanoyl-ACP + Malonyl-acyl-carrierprotein- ⇌ CO2 + 3-oxodecanoyl-acp + ACP  (cytosol)
   Genes: gvh:HMPREF9231_0305

12. (3R)-3-Hydroxydecanoyl-[acyl-carrier-protein]:NADP+ oxidoreductase, EC 1.1.1.100, 2.3.1.85, 2.3.1.86
   (R)-3-Hydroxydecanoyl-[acyl-carrier protein] + NADP ⇌ 3-oxodecanoyl-acp + NADPH + H+  (cytosol)
   Genes: gvh:HMPREF9231_0565 or gvh:HMPREF9231_0305

13. 3-oxoacyl-[acyl-carrier-protein] synthase III, beta-ketoacyl-ACP synthase III / 3-ketoacyl-acyl carrier protein synthase III (KAS III), EC 2.3.1.179, 2.3.1.180, 2.3.1.38
   Acetyl-CoA + ACP ⇌ CoA + Acetyl-ACP  (cytosol)
   Genes: gvh:HMPREF9231_0305

14. 3-oxo-hexanoyl-[acyl-carrier protein] synthase, EC 2.3.1.179, 2.3.1.180, 2.3.1.41
   Butyryl-ACP + Malonyl-acyl-carrierprotein- ⇌ CO2 + 3-Oxohexanoyl-[acp] + ACP  (cytosol)
   Genes: gvh:HMPREF9231_0305

15. 3-Hydroxyhexanoyl-[Acyl-Carrier Protein] Reductase, EC 1.1.1.100, 2.3.1.85, 2.3.1.86
   D-3-Hydroxyhexanoyl-[acp] + NADP ⇌ 3-Oxohexanoyl-[acp] + NADPH  (cytosol)
   Genes: gvh:HMPREF9231_0565 or gvh:HMPREF9231_0305

16. 3-oxo-octanoyl-[acyl-carrier protein] synthase, EC 2.3.1.179, 2.3.1.180, 2.3.1.41
   H+ + Hexanoyl-ACP + Malonyl-acyl-carrierprotein- ⇌ CO2 + 3-oxooctanoyl-acp + ACP  (cytosol)
   Genes: gvh:HMPREF9231_0305

17. (3R)-3-Hydroxyoctanoyl-[acyl-carrier-protein]:NADP+ oxidoreductase, EC 1.1.1.100, 2.3.1.85, 2.3.1.86
   (R)-3-Hydroxyoctanoyl-[acyl-carrier protein] + NADP ⇌ 3-oxooctanoyl-acp + NADPH + H+  (cytosol)
   Genes: gvh:HMPREF9231_0565 or gvh:HMPREF9231_0305

18. ACCOACr, EC 6.4.1.2
   ATP + Acetyl-CoA + H2CO3 → Malonyl-CoA + ADP + Phosphate + H+  (cytosol)
   Genes: gvh:HMPREF9231_0303

19. Trans Dodec-2-Enoyl-[Acp] Reductase, EC 1.3.1.9, 2.3.1.86
   Dodecanoyl-ACP + NAD ⇌ (2E)-Dodecenoyl-[acp] + NADH + 2 H+  (cytosol)
   Genes: gvh:HMPREF9231_0305

20. Fatty-Acid Synthase, EC 2.3.1.85, 2.3.1.86, 4.2.1.58
   D-3-Hydroxydodecanoyl-[acp] ⇌ H2O + (2E)-Dodecenoyl-[acp]  (cytosol)
   Genes: gvh:HMPREF9231_0305

21. 2enoyl-acp reductase (c10:0), EC 1.3.1.9, 2.3.1.86
   Decanoyl-ACP + NAD ⇌ (2E)-Decenoyl-[acp] + NADH + 2 H+  (cytosol)
   Genes: gvh:HMPREF9231_0305

22. Fatty-Acid Synthase, EC 2.3.1.85, 2.3.1.86, 4.2.1.58
   (R)-3-Hydroxydecanoyl-[acyl-carrier protein] ⇌ H2O + H+ + (2E)-Decenoyl-[acp]  (cytosol)
   Genes: gvh:HMPREF9231_0305

23. Fatty-Acid Synthase, EC 2.3.1.85, 2.3.1.86, 4.2.1.58
   (R)-3-Hydroxyoctanoyl-[acyl-carrier protein] ⇌ (2E)-Octenoyl-[acp] + H2O  (cytosol)
   Genes: gvh:HMPREF9231_0305

24. Trans Oct-2-Enoyl-[Acp] Reductase, EC 1.3.1.9, 2.3.1.86
   Octanoyl-ACP + NAD ⇌ NADH + H+ + (2E)-Octenoyl-[acp]  (cytosol)
   Genes: gvh:HMPREF9231_0305

25. Fatty-Acid Synthase, EC 2.3.1.85, 2.3.1.86, 4.2.1.59
   HMA ⇌ (2E)-Tetradecenoyl-[acp] + H2O  (cytosol)
   Genes: gvh:HMPREF9231_0305

26. C-acyltransferase(decarboxylating, oxoacyl- and enoyl-reducing), EC 1.3.1.9, 2.3.1.86
   NAD + Myristoyl-ACP ⇌ NADH + 2 H+ + (2E)-Tetradecenoyl-[acp]  (cytosol)
   Genes: gvh:HMPREF9231_0305

27. 2enoyl-acp reductase (c16:0), EC 1.3.1.9, 2.3.1.86
   NAD + hexadecanoyl-acp ⇌ (2E)-Hexadecenoyl-[acp] + NADH + H+  (cytosol)
   Genes: gvh:HMPREF9231_0305

28. Fatty-Acid Synthase, EC 2.3.1.85, 2.3.1.86, 4.2.1.61
   2 H+ + R-3-hydroxypalmitoyl-acyl-carrierprotein- ⇌ H2O + (2E)-Hexadecenoyl-[acp]  (cytosol)
   Genes: gvh:HMPREF9231_0305

29. Trans Hex-2-Enoyl-[Acp]-Reductase, EC 1.3.1.9, 2.3.1.86
   Hexanoyl-ACP + NAD ⇌ (2E)-Hexenoyl-[acp] + NADH + H+  (cytosol)
   Genes: gvh:HMPREF9231_0305

30. Fatty-Acid Synthase, EC 2.3.1.85, 2.3.1.86, 4.2.1.58
   D-3-Hydroxyhexanoyl-[acp] ⇌ H2O + (2E)-Hexenoyl-[acp]  (cytosol)
   Genes: gvh:HMPREF9231_0305

31. 2enoyl-acp reductase (c4:0), EC 1.3.1.9, 2.3.1.86
   Butyryl-ACP + NAD ⇌ But-2-enoyl-[acyl-carrier protein] + NADH + 2 H+  (cytosol)
   Genes: gvh:HMPREF9231_0305

32. Crotonoyl-[Acyl-Carrier-Protein] Hydratase, EC 4.2.1.58
   (R)-3-Hydroxybutanoyl-[acyl-carrier protein] ⇌ H2O + But-2-enoyl-[acyl-carrier protein]  (cytosol)
   Genes: gvh:HMPREF9231_0305

33. Acyl-Coenzyme A Ligase, EC 6.2.1.3
   Palmitate + ATP + CoA → Palmitoyl-CoA + PPi + AMP + H+  (cytosol)
   Genes: gvh:HMPREF9231_0766 or gvh:HMPREF9231_0834 or gvh:HMPREF9231_0620

Genes: gvh:HMPREF9231_0565, gvh:HMPREF9231_0305, gvh:HMPREF9231_0303, gvh:HMPREF9231_0766, gvh:HMPREF9231_0834, gvh:HMPREF9231_0620